Oxidative Phosphorylation in an organism or community that the file does not name
Subsystem of NT5019 (franciscozorrilla/melanie_screen_GEMs), a genome-scale metabolic model of an organism or community that the file does not name. It holds 21 reactions and 24 genes.
The model file names no subsystems; reactions are grouped by the subsystem or pathway that their identifiers have in BiGG, VMH, KEGG or MetaCyc, so a group may be only a fragment of its pathway.

1. ATP synthase (four protons for one ATP) (periplasm), EC 3.6.3.14
   ADP [cytosol] + Phosphate [cytosol] + 4 H+ [periplasm] => ATP [cytosol] + 3 H+ [cytosol] + H2O [cytosol]
   Genes: NZ_CP085932_1_2197 or (NZ_CP085932_1_2190 and NZ_CP085932_1_2196) or (NZ_CP085932_1_2190 and NZ_CP085932_1_2197)

2. Calcium transport via ABC system, EC 3.6.3.8
   ATP [cytosol] + H2O [cytosol] + Calcium [extracellular space] => ADP [cytosol] + Calcium [cytosol] + H+ [cytosol] + Phosphate [cytosol]
   Genes: NZ_CP085932_1_334

3. Cytochrome oxidase bd (ubiquinol-8: 2 protons)
   2 H+ [cytosol] + 0.5 O2 [cytosol] + Ubiquinol-8 [cytosol] => H2O [cytosol] + Ubiquinone-8 [cytosol] + 2 H+ [extracellular space]
   Genes: NZ_CP085932_1_1264 and NZ_CP085932_1_1265

4. Cytochrome oxidase bd (ubiquinol-8: 2 protons) (periplasm)
   2 H+ [cytosol] + 0.5 O2 [cytosol] + Ubiquinol-8 [cytosol] => H2O [cytosol] + Ubiquinone-8 [cytosol] + 2 H+ [periplasm]
   Genes: NZ_CP085932_1_1264 or NZ_CP085932_1_1265 or (NZ_CP085932_1_1264 and NZ_CP085932_1_1265)

5. L-Lactate dehydrogenase (ubiquinone), EC 1.1.2.3
   L-Lactate + Ubiquinone-8 => Pyruvate + Ubiquinol-8  (cytosol)
   Genes: NZ_CP085932_1_2606 and NZ_CP085932_1_2607

6. NADH dehydrogenase (ubiquinone-8 & 3 protons), EC 1.6.5.3
   4 H+ [cytosol] + NADH [cytosol] + Ubiquinone-8 [cytosol] => NAD+ [cytosol] + Ubiquinol-8 [cytosol] + 3 H+ [extracellular space]
   Genes: NZ_CP085932_1_2382

7. NADH dehydrogenase (ubiquinone-8 & 3 protons) (periplasm), EC 1.6.5.3
   4 H+ [cytosol] + NADH [cytosol] + Ubiquinone-8 [cytosol] => NAD+ [cytosol] + Ubiquinol-8 [cytosol] + 3 H+ [periplasm]
   Genes: NZ_CP085932_1_2382 or (NZ_CP085932_1_2381 and NZ_CP085932_1_2382)

8. NADH dehydrogenase (ubiquinone-8 )
   H+ + NADH + Ubiquinone-8 => NAD+ + Ubiquinol-8  (cytosol)
   Genes: NZ_CP085932_1_1495 or NZ_CP085932_1_2374

9. Thioredoxin reductase (NADPH), EC 1.8.1.9
   H+ + NADPH + Oxidized thioredoxin => NADP+ + Reduced thioredoxin  (cytosol)
   Genes: NZ_CP085932_1_2056 or NZ_CP085932_1_2734 or NZ_CP085932_1_915 or NZ_CP085932_1_928 or (NZ_CP085932_1_1148 and NZ_CP085932_1_2056) or (NZ_CP085932_1_2056 and NZ_CP085932_1_2734) or (NZ_CP085932_1_2056 and NZ_CP085932_1_928)

10. Cytochrome oxidase bd (menaquinol-8: 2 protons) (periplasm)
   2 H+ [cytosol] + Menaquinol 8 [cytosol] + 0.5 O2 [cytosol] => H2O [cytosol] + Menaquinone 8 [cytosol] + 2 H+ [periplasm]
   Genes: NZ_CP085932_1_1264 or NZ_CP085932_1_1265 or (NZ_CP085932_1_1264 and NZ_CP085932_1_1265)

11. L-Lactate dehydrogenase (menaquinone), EC 1.1.2.3
   L-Lactate + Menaquinone 8 => Menaquinol 8 + Pyruvate  (cytosol)
   Genes: NZ_CP085932_1_2606 and NZ_CP085932_1_2607

12. NADH dehydrogenase (menaquinone-8 & 0 protons)
   H+ + Menaquinone 8 + NADH => Menaquinol 8 + NAD+  (cytosol)
   Genes: NZ_CP085932_1_1495

13. NADH dehydrogenase (menaquinone-8 & 3 protons) (periplasm), EC 1.6.5.3
   4 H+ [cytosol] + Menaquinone 8 [cytosol] + NADH [cytosol] => Menaquinol 8 [cytosol] + NAD+ [cytosol] + 3 H+ [periplasm]
   Genes: NZ_CP085932_1_2382 or (NZ_CP085932_1_2380 and NZ_CP085932_1_2381) or (NZ_CP085932_1_2374 and NZ_CP085932_1_2375 and NZ_CP085932_1_2376 and NZ_CP085932_1_2379 and NZ_CP085932_1_2381 and NZ_CP085932_1_2382)

14. NADH dehydrogenase (menaquinone-8 & 2 protons), EC 1.6.5.3
   3 H+ [cytosol] + Menaquinone 8 [cytosol] + NADH [cytosol] => Menaquinol 8 [cytosol] + NAD+ [cytosol] + 2 H+ [extracellular space]
   Genes: NZ_CP085932_1_2382

15. Cytochrome oxidase bd (plastocianine-8  2 protons) (periplasm)
   0.5 O2 + Plastoquinol => H2O + Plastoquinone  (periplasm)

16. NAD(P)H dehydrogenase (plastoquinone-8 & 3 protons) (periplasm)
   4 H+ [cytosol] + NADPH [cytosol] + Plastoquinone [periplasm] => NADP+ [cytosol] + 3 H+ [periplasm] + Plastoquinol [periplasm]
   Genes: (NZ_CP085932_1_2374 and NZ_CP085932_1_2377 and NZ_CP085932_1_2378 and NZ_CP085932_1_2382 and NZ_CP085932_1_2383) or (NZ_CP085932_1_2374 and NZ_CP085932_1_2375 and NZ_CP085932_1_2377 and NZ_CP085932_1_2378 and NZ_CP085932_1_2382 and NZ_CP085932_1_2383)

17. NAD(P)H dehydrogenase (plastoquinone-8 & 3 protons) (periplasm)
   4 H+ [cytosol] + NADH [cytosol] + Plastoquinone [periplasm] => NAD+ [cytosol] + 3 H+ [periplasm] + Plastoquinol [periplasm]
   Genes: (NZ_CP085932_1_2374 and NZ_CP085932_1_2377 and NZ_CP085932_1_2378 and NZ_CP085932_1_2382 and NZ_CP085932_1_2383) or (NZ_CP085932_1_2374 and NZ_CP085932_1_2375 and NZ_CP085932_1_2377 and NZ_CP085932_1_2378 and NZ_CP085932_1_2382 and NZ_CP085932_1_2383)

18. NADH dehydrogenase (demethylmenaquinone-8 & 3 protons) (periplasm), EC 1.6.5.3
   2-Demethylmenaquinone 8 [cytosol] + 4 H+ [cytosol] + NADH [cytosol] => 2-Demethylmenaquinol 8 [cytosol] + NAD+ [cytosol] + 3 H+ [periplasm]
   Genes: NZ_CP085932_1_2382

19. Tetrathionate Dehydrogenase Demethylmenaquinol 8 periplasm
   2-Demethylmenaquinol 8 [cytosol] + Tetrathionate [periplasm] => 2-Demethylmenaquinone 8 [cytosol] + 2 H+ [periplasm] + 2 Thiosulfate [periplasm]

20. NADH dehydrogenase (demethylmenaquinone-8 & 2.8 protons), EC 1.6.5.3
   2-Demethylmenaquinone 8 [cytosol] + 3.8 H+ [cytosol] + NADH [cytosol] => 2-Demethylmenaquinol 8 [cytosol] + NAD+ [cytosol] + 2.8 H+ [extracellular space]
   Genes: NZ_CP085932_1_2382

21. NADH dehydrogenase (demethylmenaquinone-8 & 0 protons)
   2-Demethylmenaquinone 8 + H+ + NADH => 2-Demethylmenaquinol 8 + NAD+  (cytosol)
   Genes: NZ_CP085932_1_1495

Genes: NZ_CP085932_1_2197, NZ_CP085932_1_2190, NZ_CP085932_1_2196, NZ_CP085932_1_334, NZ_CP085932_1_1264, NZ_CP085932_1_1265, NZ_CP085932_1_2606, NZ_CP085932_1_2607, NZ_CP085932_1_1495, NZ_CP085932_1_2382, NZ_CP085932_1_2381, NZ_CP085932_1_2380, NZ_CP085932_1_2374, NZ_CP085932_1_2375, NZ_CP085932_1_2376, NZ_CP085932_1_2379, NZ_CP085932_1_2377, NZ_CP085932_1_2378, NZ_CP085932_1_2383, NZ_CP085932_1_2056, NZ_CP085932_1_2734, NZ_CP085932_1_915, NZ_CP085932_1_928, NZ_CP085932_1_1148